One subsystem of KBase model GCF_000299235.1, a genome-scale metabolic model of Leptospirillum ferriphilum ML-04: 4 reactions and 6 genes.
The model file names no subsystems; reactions are grouped by the subsystem or pathway that their identifiers have in BiGG, VMH, KEGG or MetaCyc, so a group may be only a fragment of its pathway.

reaction | equation | compartment | EC | gene rule | PMID
Maltose alpha-D-glucosylmutase | Maltose ⇌ TRHL | cytosol | 5.4.99.16 | LFML04_RS03575 and LFML04_RS03630 and LFML04_RS03580 | -
ATP:alpha-D-glucose-1-phosphate adenylyltransferase | ATP + Glucose-1-phosphate ⇌ PPi + ADPglucose | cytosol | 2.7.7.27 | LFML04_RS11640 | -
Trehalose-6-phosphate phosphohydrolase | H2O + Trehalose 6-phosphate → Phosphate + TRHL | cytosol | 3.1.3.12 | LFML04_RS07570 | -
beta-D-Glucose 1-phosphate 1,6-phosphomutase | beta-D-Glucose 1-phosphate ⇌ beta-D-Glucose 6-phosphate | cytosol | 5.4.2.6 | LFML04_RS01695 | -

Genes: LFML04_RS03575, LFML04_RS03630, LFML04_RS03580, LFML04_RS11640, LFML04_RS07570, LFML04_RS01695

Subsystem: Starch and sucrose metabolism